1343.68 (emmamglass/ProbioticsAndWomensHealth): Reactions with no subsystem
Organism: Streptococcus vestibularis
85 reactions and 92 genes.
Gene identifiers with a prefix, such as lpw:LpgJCM5343_16810, appear to be sequence matches in KEGG and can belong to other species.

- Riboflavin + NADH + 2 H+ <-> Reduced riboflavin + NAD in the cytosol. Reduced-Riboflavin:Nad+ Oxidoreductase (EC 1.5.1.30, 1.5.1.41), encoded by lpw:LpgJCM5343_16810 or law:LACWKB8_0277.
- FAD + NADH + H+ <-> FADH2 + NAD in the cytosol. Fadh2:Nad+ Oxidoreductase (EC 1.5.1.37), encoded by lpw:LpgJCM5343_16810 or law:LACWKB8_0277.
- Adenylylselenate + ATP <-> 3'-Phosphoadenylylselenate + ADP + H+ in the cytosol. ATP:adenylylsulfate 3'-phosphotransferase (EC 2.7.1.25), encoded by bvl:BF3285c1_0489 or fer:FNB15_04195 or bob:GN304_01215 or cfm:BJL90_12025 or nde:NIDE0411 or sno:Snov_3279.
- cellobiose 6-phoshate + H2O <-> beta-D-Glucose + beta-D-Glucose 6-phosphate in the cytosol. 6-Phospho-Beta-D-Glucosyl-(1->4)-D-Glucose 6-Phosphoglucohydrolase (EC 3.2.1.86), encoded by ssr:SALIVB_1091 or seqi:A6J79_00910 or sof:NCTC11214_02786 or seqi:A6J79_00955 or ssah:HSISS4_00899.
- N-Acetylmuramoyl-Ala + H2O <-> N-Acetyl-D-muramoate + L-Alanine in the cytosol. N-Acetylmuramoyl-Ala amidohydrolase (EC 3.5.1.28), encoded by soi:I872_06310 or bhan:CGC63_04110 or cml:BN424_2767 or ski:D7D50_03620 or cdj:BFC22_03470 or aoe:Clos_2439 or dpm:FNV33_04275 or strs:SSAL8618_05330 or thl:TEH_17920 or strn:SNAG_0077 or aur:HMPREF9243_1865 or sgo:SGO_2013 or srq:SR187_6300 or stn:STND_1949.
- 0.05 L-Histidine + 0.5 L-Alanine + 0.25 L-Arginine + 0.5 L-Asparagine + 0.5 L-Aspartate + 0.05 L-Cysteine + 0.25 L-Glutamine + 0.5 L-Glutamate + 0.5 Glycine + 0.5 L-Isoleucine + 0.5 L-Leucine + 0.5 L-Lysine + 0.25 L-Methionine + 0.5 L-Phenylalanine + 0.25 L-Proline + 0.5 L-Serine + 0.5 L-Threonine + 0.05 L-Tryptophan + 0.25 L-Tyrosine + 0.5 L-Valine + H2O + 20 ATP -> Protein biosynthesis + 20 ADP + 20 Phosphate in the cytosol. Protein biosynthesis, no gene assigned.
- 0.4 Protein biosynthesis + 0.15 RNA transcription + 0.05 DNA replication + 0.05 Lipid + 0.2 Cofactor Pool + 20 H2O + 20 ATP -> Biomass + 20 ADP + 20 Phosphate in the cytosol. Biomass Reaction, no gene assigned.
- H2O + Adenosine 3-5-bisphosphate -> Phosphate + AMP in the cytosol. 3'(2'),5'-BISPHOSPHATE-NUCLEOTIDASE-RXN (EC 3.1.3.7), encoded by kst:KSMBR1_2007 or seqi:A6J79_09030 or roc:HF520_08895 or dal:Dalk_2742 or ssg:Selsp_1150.
- 2 GTP <-> cdiGMP + 2 PPi + 2 H+ in the cytosol. Pled (EC 2.7.7.65), encoded by pdc:CDIF630_00650 or asoc:CB4_03438 or hebr:AEBR_0662 or pek:FFJ24_001360 or tjr:TherJR_1765 or sva:SVA_0957 or mzi:HWN40_09105.
- Purine + Ribose 1-phosphate -> Nebularine + Phosphate in the cytosol. Purine-Nucleoside:Phosphate Ribosyltransferase (EC 2.4.2.1), encoded by stc:str1113 or ssr:SALIVB_0942.
- dTDPglucose <-> dTDP-galactose in the cytosol. dTDPglucose 4-epimerase (EC 5.1.3.2), encoded by ssr:SALIVB_0718 or mtu:Rv0806c or stj:SALIVA_0976 or strs:SSAL8618_04880 or strs:SSAL8618_06895.
- UDP-L-arabinofuranose <-> UDP-L-arabinose in the cytosol. Os03g0599800 protein (EC 5.4.99.30), encoded by strs:SSAL8618_05200.
- Pyruvate + 2-Hydroxyethyl-ThPP <-> (2S)-2-hydroxy-2-methyl-3-oxobutanoate + TPP in the cytosol. (S)-2-Acetolactate pyruvate-lyase (carboxylating) (EC 2.2.1.6), encoded by ssah:HSISS4_01774 or stj:SALIVA_1941 or stj:SALIVA_1169.
- 2-Oxobutyrate + 2-Hydroxyethyl-ThPP <-> 2-Aceto-2-hydroxybutanoate + TPP in the cytosol. (S)-2-Aceto-2-hydroxybutanoate pyruvate-lyase (carboxylating) (EC 2.2.1.6), encoded by ssah:HSISS4_01774 or stj:SALIVA_1941 or stj:SALIVA_1169.
- Pyruvate + 2-Hydroxyethyl-ThPP <-> TPP + ALCTT in the cytosol. 2-Acetolactate pyruvate-lyase (carboxylating) (EC 2.2.1.6), encoded by ssah:HSISS4_01774 or stj:SALIVA_1941 or stj:SALIVA_1169.
- H2O + 1,3-Bisphospho-D-glycerate -> Phosphate + H+ + 3-Phosphoglycerate in the cytosol. Acylphosphatase (EC 3.6.1.7), encoded by stc:str0246.
- 4-Carboxy-4-hydroxy-2-oxoadipate <-> 4-Carboxy-2-oxo-3-hexenedioate + H2O in the cytosol. 4-Carboxy-4-hydroxy-2-oxoadipate hydro-lyase (EC 4.2.1.80), encoded by ebw:BWG_0239.
- H2O + ATP + Selenomethionine <-> Se-Adenosylselenomethionine + Phosphate + PPi + H+ in the cytosol. Atp:L-Selenomethione S-Adenosyltransferase (EC 2.5.1.6), encoded by ssr:SALIVB_1163.
- NADH + H+ + Oxidized glutathione <-> NAD + 2 GSH in the cytosol. glutathione-disulfide reductase (EC 1.8.1.7), encoded by llm:llmg_2331 or stn:STND_0405.
- ATP + N-Acetyl-beta-D-glucosamine <-> 2-acetamido-2-deoxy-1-O-phosphonato-alpha-D-glucopyranose + ADP + H+ in the cytosol. ATP:N-acetyl-D-glucosamine 1-phosphotransferase (EC 2.7.1.162), encoded by rhk:Kim5_CH00029 or sgn:SGRA_0649.
- Monocarboxylic acid amide + H2O <-> Carboxylic acid + NH3 in the cytosol. Monocarboxylic acid amide amidohydrolase (EC 3.5.1.4), encoded by fbt:D770_25305 or lagg:B0E33_10030 or vei:Veis_0353.
- Aldoxime <-> R-CN + H2O in the cytosol. Acetaldehyde oxime hydro-lyase (EC 4.99.1.5), encoded by noh:G5V57_16060.
- H2S + 3 H2O + NADP <-> Sulfite + NADPH + 5 H+ in the cytosol. Hydrogen Sulfide Nadp Oxidoreductase, encoded by git:C6V83_07625.
- H2S2O3 + O-Acetyl-L-serine + trdrd <-> Acetate + H+ + Sulfite + L-Cysteine + trdox in the cytosol. O3-Acetyl-L-serine acetate-lyase (adding hydrogen sulfide) (EC 2.5.1.47, 2.5.1.49), encoded by ssr:SALIVB_0363 or ssr:SALIVB_1023.
- L-Cysteine + O-Succinyl-L-homoserine -> Cystathionine + Succinate + H+ in the cytosol. O-Succinylhomoserine (Thiol)-Lyase (EC 2.5.1.48), encoded by stj:SALIVA_0327.
- NAD + 4-(Phosphonooxy)-threonine -> NADH + CO2 + 3-Amino-2-oxopropyl phosphate in the cytosol. 4-(phosphonooxy)threonine:NAD oxidoreductase (EC 1.1.1.262), encoded by rhj:HZY79_12550.
- 5beta-Cholestane-3alpha,7alpha,26-triol + NAD <-> 3alpha,7alpha-Dihydroxy-5beta-cholestan-26-al + NADH + H+ in the cytosol. rxn03282 (EC 1.1.1.1), encoded by ste:STER_0949 or lpl:lp_0082.
- (2Z,6Z,10Z,14Z,18Z,22Z,26Z,30Z,34E,38E)-3,7,11,15,19,23,27,31,35,39,43-undecamethyltetratetraconta-2,6,10,14,18,22,26,30,34,38,42-undecaen-1-yl phosphate + UDP-glucose <-> alpha-D-Glucopyranosyl-diphospho-ditrans,octacis-undecaprenol + UMP in the cytosol. UDP-glucose:ditrans,octacis-undecaprenyl-phosphate glucose phosphotransferase (EC 2.7.8.31), encoded by psin:CAK95_10775.
- Base Q + tRNA guanine <-> tRNA queuine + Guanine in the cytosol. tRNA-guanine:queuine tRNA-ribosyltransferase (EC 2.4.2.29), encoded by psf:PSE_3210 or ste:STER_1785.
- Starch <-> Dextrin in the cytosol. Alpha-Amylase, Amy3, Putative / 1,4-Alpha-D-Glucan Glucanohydrolase, Putative (EC 3.2.1.1), encoded by stc:str1542.
- Dihydrolipoamide + NAD <-> NADH + H+ + Lipoamide in the cytosol. Dihydrolipoamide Dehydrogenase (EC 1.8.1.4), encoded by strs:SSAL8618_05325.
- Lipoamide + Pyruvate + H+ -> S-Acetyldihydrolipoamide + CO2 in the cytosol. PYRUVATEDECARB-RXN (EC 1.2.4.1), encoded by ssah:HSISS4_00911 or stc:str1050.
- H+ + 3-Methyl-2-oxobutanoate + Lipoamide -> S-(2-Methylpropionyl)-dihydrolipoamide + CO2 in the cytosol. 3-Methyl-2-Oxobutanoate:Lipoamide Oxidoreductase(Decarboxylating And Acceptor-2-Methylpropanoylating) (EC 1.2.4.4), encoded by sta:STHERM_c19760.
- 2-Oxo-3-methylvalerate + H+ + Lipoamide <-> S-(2-Methylbutanoyl)-dihydrolipoamide + CO2 in the cytosol. 2-oxoisovalerate dehydrogenase, putative / 3-methyl-2-oxobutanoate dehydrogenase, putative / branched-chain alpha-keto acid dehydrogenase E1 alpha subunit, putative (EC 1.2.4.4), encoded by sta:STHERM_c19760.
- Vitamin K + NADH + H+ <-> Reduced Vitamin K + NAD in the cytosol. NADH:(quinone-acceptor) oxidoreductase (EC 1.6.5.2), encoded by seqi:A6J79_08475.
- Cobalt-precorrin 6B + 2 S-Adenosyl-L-methionine <-> Cobalt-precorrin 8 + CO2 + 2 S-Adenosyl-homocysteine + H+ in the cytosol. precorrin-6Y C5,15-methyltransferase (decarboxylating) (EC 2.1.1.132), encoded by cbv:U729_256.
- 3 S-Adenosyl-L-methionine + Glycine <-> BET + 3 S-Adenosyl-homocysteine + 3 H+ in the cytosol. Glycine/Sarcosine/Dimethylglycine N-Methyltransferase (EC 2.1.1.162), no gene assigned.
- 2-Dehydro-D-galactonate + NADP <-> 2,5-diketo-D-gluconate + NADPH + H+ in the cytosol. 2-dehydro-L-idonate:NADP+ 5-oxidoreductase (EC 1.1.1.274), encoded by sdv:BN159_0762.
- tRNA uridine + C15812 + ATP <-> tRNA containing s2U + C15811 + PPi + AMP in the cytosol. [enzyme]-S-sulfanylcysteine:tRNA-uridine sulfurtransferase(ATP-hydrolysing) (EC 2.8.1.4), encoded by stj:SALIVA_2062.
- tRNA with a 3' cytidine + CTP <-> tRNA with a 3' CC + PPi + H+ in the cytosol. CTP:tRNA cytidylyltransferase (EC 2.7.7.72), encoded by seqi:A6J79_04980 or dtu:Dtur_1497.
- tRNA with a 3' CC + ATP <-> tRNA with a 3' CCA end + PPi + H+ in the cytosol. ATP:tRNA adenylyltransferase (EC 2.7.7.72), encoded by seqi:A6J79_04980 or dtu:Dtur_1497.
- Cyanoglycoside + H2O <-> Cyanohydrin + D-Glucose in the cytosol. Cyanoglycoside glucohydrolase (EC 3.2.1.21), encoded by now:GBF35_11770.
- D-Glucose + Galactose -> LACT + H2O in the cytosol. B-Galactosidase (EC 3.2.1.108, 3.2.1.23), encoded by stf:Ssal_00777.
- 1,2-Diacyl-3-O-(alpha-D-glucopyranosyl)-sn-glycerol + UDP-glucose <-> Glcalpha1->2Glcalpha1->3acyl2Gro + UDP in the cytosol. Udp-Glucose:1,2-Diacyl-3-O-(Alpha-D-Glucopyranosyl)-Sn-Glycerol (1->2) Glucosyltransferase (EC 2.4.1.208), encoded by stj:SALIVA_0577.
- Citrate <-> Isocitrate in the cytosol. Aconitate Hydratase, Glyoxysome (EC 4.2.1.3), encoded by stu:STH8232_1493.
- ATP + D-Fructose <-> ADP + H+ + D-fructose-6-phosphate in the cytosol. Fructokinase (EC 2.7.1.1, 2.7.1.4), encoded by seqi:A6J79_01490.
- D-Glucuronyl-N-acetyl-1,3-beta-D-galactosaminylproteoglycan + UDP-N-acetyl-D-galactosamine <-> N-Acetyl-beta-D-galactosaminyl-1,4-beta-D-glucuronyl-N-acetyl-1,3- beta-D-galactosaminylproteoglycan + UDP in the cytosol. Udp-N-Acetyl-D-Galactosamine:D-Glucuronyl-N-Acetyl-1,3-Beta-D-Galactosaminylproteoglycan Beta-1,4-N-Acetylgalactosaminyltransferase (EC 2.4.1.175), encoded by this:HZT40_01845.
- N-Acetyl-beta-D-galactosaminyl-(1->4)-beta-D- glucuronosylproteoglycan + UDPglucuronate <-> beta-D-Glucuronosyl-(1->3)-N-acetyl-beta-D-galactosaminyl-(1->4)- beta-D-glucuronosylproteoglycan + UDP in the cytosol. Alpha-D-Glucuronate:N-Acetyl-Beta-D-Galactosaminyl-(1->4)-Beta-D-Glucuronosyl-Proteoglycan 3-Beta-Glucuronosyltransferase (EC 2.4.1.226), encoded by this:HZT40_01845.
- 1,2-Diacyl-sn-glycerol ditetradecanoyl + UDP-glucose <-> Monoglucosyl-1,2 dimyristoylglycerol + UDP in the cytosol. myristoyl-UDP-glucosyltransferase (monoglucosyl), no gene assigned.
- 0.005 Phosphatidylglycerophosphate dihexadecanoyl + 0.005 Diglucosyl-1,2 dimyristoylglycerol + 0.005 Phosphatidylglycerophosphate ditetradecanoyl + 0.005 Phosphatidylglycerol dioctadecanoyl + 0.005 Diglucosyl-1,2 dipalmitoylglycerol + 0.005 Monoglucosyl-1,2 dipalmitoylglycerol + 0.005 Monoglucosyl-1,2 dimyristoylglycerol -> Lipid in the cytosol. Lipid composition, no gene assigned.
- UDP-glucose + Monoglucosyl-1,2 dimyristoylglycerol <-> UDP + Diglucosyl-1,2 dimyristoylglycerol in the cytosol. myristoyl-UDP-glucosyltransferase (diglucosyl), no gene assigned.
- 0.5 CTP + 0.5 UTP + 2 ATP + 0.5 GTP + H2O -> RNA transcription + 2 ADP + 2 Phosphate + PPi in the cytosol. RNA transcription, no gene assigned.
- NADPH + O2 + 2 H+ + Palmitoyl-CoA <-> Hexadecenoyl-CoA + 2 H2O + NADP in the cytosol. Palmitoyl-CoA desaturase (n-C16:0CoA -> n-C16:1CoA), no gene assigned.
- 7 H2O + 7 NAD + NADPH + 7 O2 + 7 CoA + Hexadecenoyl-CoA <-> 7 NADH + NADP + 8 Acetyl-CoA + 7 H2O2 + 7 H+ in the cytosol. Fatty acid oxidation (double bond on even num. carbon), peroxisomal, no gene assigned.
- Carboxybiotin-carboxyl-carrier protein + Acetyl-CoA <-> Malonyl-CoA + Holo-[carboxylase] in the cytosol. Acetyl-Coa Carboxylase (Biotin-Dependent) (EC 6.4.1.2), encoded by stf:Ssal_01796 or ssah:HSISS4_00318.
- ATP + H2CO3 + Holo-[carboxylase] <-> ADP + Phosphate + H+ + Carboxybiotin-carboxyl-carrier protein in the cytosol. biotin carboxylase (EC 6.3.4.14), encoded by stj:SALIVA_0374.
- L-2-Amino-4-(hydroxymethylphosphinyl)butanoate + Acetyl-CoA <-> N-Acetylphinothricin + CoA + H+ in the cytosol. acetyl-CoA:phosphinothricin N-acetyltransferase (EC 2.3.1.183), encoded by ag:CAA35093.
- Tetradecenoyl-CoA + 6 H2O + 6 NAD + NADPH + 6 O2 + 6 CoA <-> 6 NADH + NADP + 7 Acetyl-CoA + 6 H2O2 + 6 H+ in the cytosol. fatty acid oxidation (double bonds on even num. carbon), peroxisomal, no gene assigned.
- 8 H2O + 8 NAD + NADPH + 8 O2 + 8 CoA + Octadecenoyl-CoA <-> 8 NADH + NADP + 9 Acetyl-CoA + 8 H2O2 + 8 H+ in the cytosol. Fatty acid oxidation (double bond on even num. carbon), peroxisomal, no gene assigned.
- 0.005 Ca2+ + 0.005 BIOT + 0.005 PAN + 0.005 Pyridoxol + 0.005 Folate + 0.005 Nicotinamide + 0.005 ABEE + 0.005 Riboflavin + 0.005 Thiamin + 0.005 Co2+ + 0.005 Mn2+ + 0.005 Mg + 0.005 Na+ + 0.005 Fe2+ + 0.005 K+ + 0.005 Cl- + 0.005 Acetyl-CoA + 0.0005 CoA + 0.0005 FAD + 0.005 NAD + 0.005 NADH + 0.005 NADP + 0.005 NADPH + 0.005 ATP + 0.005 ADP + 0.5 Phosphate + 0.005 PPi + 0.005 GTP + 0.005 GDP -> Cofactor Pool in the cytosol. Cofactor Pool, no gene assigned.
- CDP-1,2-dihexadecanoylglycerol + H2O <-> CMP + H+ + 1,2-dihexadecanoyl-sn-glycerol 3-phosphate in the cytosol. CDP-Diacylglycerol pyrophostatase (n-C16:0) (EC 3.6.1.26), no gene assigned.
- 1-hexadecanoyl-sn-glycerol 3-phosphate + Palmitoyl-CoA <-> 1,2-dihexadecanoyl-sn-glycerol 3-phosphate + CoA in the cytosol. palmitoyl-1-acylglycerol-3-phosphate O-acyltransferase (EC 2.3.1.51), no gene assigned.
- 1,2-Diacyl-sn-glycerol dihexadecanoyl + ATP <-> ADP + 1,2-dihexadecanoyl-sn-glycerol 3-phosphate in the cytosol. diacylglycerol kinase (n-C16:0) (EC 2.7.1.107), no gene assigned.
- Glycerol-3-phosphate + ALPHA-D-GLUCOSE <-> D-glucose-6-phosphate + Glycerol in the cytosol. Sn Glycerol 3 Phosphate D Glucose 6 Phosphotransferase, no gene assigned.
- 2 Phosphatidylglycerol dioctadecanoyl <-> Glycerol + cardiolipin tetraoctadecanoyl in the cytosol. cardiolipin synthase (periplasmic, n-C18:0), no gene assigned.
- cardiolipin tetraoctadecanoyl + H2O <-> Phosphatidylglycerol dioctadecanoyl + 1,2-dioctadecanoyl-sn-glycerol 3-phosphate in the cytosol. cardiolipin hydrolase (periplasm, n-C18:0), no gene assigned.
- 1-octadecanoyl-sn-glycerol 3-phosphate + H+ + strcoa <-> 1,2-dioctadecanoyl-sn-glycerol 3-phosphate + CoA in the cytosol. stearoyl-1-acylglycerol-3-phosphate O-acyltransferase (EC 2.3.1.51), no gene assigned.
- CDP-1,2-ditetradecanoylglycerol + Glycerol-3-phosphate <-> Phosphatidylglycerophosphate ditetradecanoyl + CMP in the cytosol. Phosphatidylglycerol synthase (n-C14:0) (EC 2.7.8.5), no gene assigned.
- strcoa + NADPH + O2 + 2 H+ <-> Octadecenoyl-CoA + 2 H2O + NADP in the cytosol. stearoyl-CoA desaturase (n-C18:0CoA -> n-C18:1CoA), no gene assigned.
- ProtoporphyrinogenIX <-> Protoporphyrin + 6 H+ in the cytosol. protoporphyrinogen oxidase anaerobic, no gene assigned.
- 3 O2 + 6 H+ + ProtoporphyrinogenIX <-> 6 H2O + Protoporphyrin in the cytosol. Protoporphyrinogen oxidase (EC 1.3.3.4), no gene assigned.
- NADPH + O2 + 2 H+ + Myristoyl-CoA <-> 2 H2O + NADP + Tetradecenoyl-CoA in the cytosol. Myristicoyl-CoA desaturase (n-C14:0CoA -> n-C14:1CoA), no gene assigned.
- H2O [extracellular] + ATP [cytosol] + 2 K+ [extracellular] + 3 Na+ [extracellular] <-> 2 K+ [cytosol] + ADP [cytosol] + Phosphate [cytosol] + H+ [cytosol] + 3 Na+ [cytosol]. Sodium Pump (EC 3.6.3.9, 7.2.2.l), no gene assigned.
- UDP-glucose + 1,2-Diacyl-sn-glycerol dihexadecanoyl <-> UDP + Monoglucosyl-1,2 dipalmitoylglycerol in the cytosol. palmitoyl-UDP-glucosyltransferase (monoglucosyl), no gene assigned.
- Monoglucosyl-1,2 dipalmitoylglycerol + UDP-glucose <-> Diglucosyl-1,2 dipalmitoylglycerol + UDP in the cytosol. palmitoyl-UDP-glucosyltransferase (diglucosyl), no gene assigned.
- 3 H2O + 3 NADPH + Selenide <-> 3 NADP + 10 H+ + Selenite in the cytosol. Hydrogen selenide:NADP+ oxidoreductase (EC 1.8.1.2), no gene assigned.
- Glycerol-3-phosphate + Myristoyl-CoA <-> 1-tetradecanoyl-sn-glycerol 3-phosphate + CoA in the cytosol. myristoyl-glycerol-3-phosphate O-acyltransferase (EC 2.3.1.15), no gene assigned.
- H+ + Myristoyl-CoA + 1-tetradecanoyl-sn-glycerol 3-phosphate <-> 1,2-ditetradecanoyl-sn-glycerol 3-phosphate + CoA in the cytosol. myristoyl-1-acylglycerol-3-phosphate O-acyltransferase (EC 2.3.1.51), no gene assigned.
- CDP-1,2-ditetradecanoylglycerol + H2O <-> CMP + H+ + 1,2-ditetradecanoyl-sn-glycerol 3-phosphate in the cytosol. CDP-Diacylglycerol pyrophostatase (n-C14:0) (EC 3.6.1.26), no gene assigned.
- ATP + 1,2-Diacyl-sn-glycerol ditetradecanoyl <-> ADP + 1,2-ditetradecanoyl-sn-glycerol 3-phosphate in the cytosol. diacylglycerol kinase (n-C14:0) (EC 2.7.1.107), no gene assigned.
- dATP + 0.5 dCTP + TTP + 0.5 dGTP + 4 ATP + H2O -> DNA replication + 4 ADP + 4 Phosphate + PPi in the cytosol. DNA replication, no gene assigned.
- H+ + Glycerol-3-phosphate + Palmitoyl-CoA <-> CoA + 1-hexadecanoyl-sn-glycerol 3-phosphate in the cytosol. Glycerol-3-Phosphate: Acyl-Coa Acyltransferase (16:0) (EC 2.3.1.15), no gene assigned.
- H2O + 2 O2 + Choline -> 2 H2O2 + H+ + BET in the cytosol. choline oxidase (EC 1.1.3.17), no gene assigned.
- Glycerol-3-phosphate + CDP-1,2-dihexadecanoylglycerol <-> CMP + Phosphatidylglycerophosphate dihexadecanoyl in the cytosol. Phosphatidylglycerol synthase (n-C16:0) (EC 2.7.8.5), no gene assigned.
- N2 + 40 H2O + 40 ATP + 12 Reduced-ferredoxins <-> 40 ADP + 40 Phosphate + 2 NH3 + 26 H+ + 3 H2 + 12 Oxidized-ferredoxins in the cytosol. rxn41598_c (EC 1.18.6.2), no gene assigned.

Genes: ssah:HSISS4_00911, stc:str1050, lpw:LpgJCM5343_16810, law:LACWKB8_0277, bvl:BF3285c1_0489, fer:FNB15_04195, bob:GN304_01215, cfm:BJL90_12025, nde:NIDE0411, sno:Snov_3279, ssr:SALIVB_1091, seqi:A6J79_00910, sof:NCTC11214_02786, seqi:A6J79_00955, ssah:HSISS4_00899, soi:I872_06310, bhan:CGC63_04110, cml:BN424_2767, ski:D7D50_03620, cdj:BFC22_03470, aoe:Clos_2439, dpm:FNV33_04275, strs:SSAL8618_05330, thl:TEH_17920, strn:SNAG_0077, aur:HMPREF9243_1865, sgo:SGO_2013, srq:SR187_6300, stn:STND_1949, kst:KSMBR1_2007, seqi:A6J79_09030, roc:HF520_08895, dal:Dalk_2742, ssg:Selsp_1150, pdc:CDIF630_00650, asoc:CB4_03438, hebr:AEBR_0662, pek:FFJ24_001360, tjr:TherJR_1765, sva:SVA_0957, mzi:HWN40_09105, stc:str1113, ssr:SALIVB_0942, ssr:SALIVB_0718, mtu:Rv0806c, stj:SALIVA_0976, strs:SSAL8618_04880, strs:SSAL8618_06895, strs:SSAL8618_05200, stf:Ssal_01796, ssah:HSISS4_00318, sta:STHERM_c19760, ssah:HSISS4_01774, stj:SALIVA_1941, stj:SALIVA_1169, ag:CAA35093, stc:str0246, ebw:BWG_0239, stf:Ssal_00777, ssr:SALIVB_1163, llm:llmg_2331, stn:STND_0405, rhk:Kim5_CH00029, sgn:SGRA_0649, fbt:D770_25305, lagg:B0E33_10030, vei:Veis_0353, noh:G5V57_16060, git:C6V83_07625, rhj:HZY79_12550, ste:STER_0949, lpl:lp_0082, psin:CAK95_10775, psf:PSE_3210, ste:STER_1785, stc:str1542, strs:SSAL8618_05325, ssr:SALIVB_0363, ssr:SALIVB_1023, stj:SALIVA_0327, seqi:A6J79_08475, stj:SALIVA_0374, cbv:U729_256, sdv:BN159_0762, stj:SALIVA_2062, seqi:A6J79_04980, dtu:Dtur_1497, now:GBF35_11770, stj:SALIVA_0577, stu:STH8232_1493, seqi:A6J79_01490, this:HZT40_01845